Mismatch repair - Bacillus sp. X1(2014)
KEGG pathway gst03430
Organism: Bacillus sp. X1(2014) (Prokaryotes > Bacteria > Bacilli > Bacillus)
Projected from a reference pathway through KEGG orthologs, so not all of it need apply to this organism.
Class: Genetic Information Processing > Replication and repair

[Genes]
HW35_17120: DNA mismatch repair protein MutS [K03555]
HW35_05485: recombination and DNA strand exchange inhibitor protein [K07456]
HW35_17125: DNA mismatch repair protein MutL [K03572]
HW35_11765: ATP-dependent DNA helicase PcrA [K03657; EC 5.6.2.4]
HW35_02245: helicase [K03657; EC 5.6.2.4]
HW35_03970: exodeoxyribonuclease VII large subunit [K03601; EC 3.1.11.6]
HW35_03965: exodeoxyribonuclease VII small subunit [K03602; EC 3.1.11.6]
HW35_04910: recombinase RecJ [K07462; EC 3.1.-.-]
HW35_08935: single-stranded DNA-binding protein [K03111]
HW35_09880: single-stranded DNA-binding protein [K03111]
dnaE (HW35_05715): DNA polymerase III DnaE [K02337; EC 2.7.7.7]
polC (HW35_16805): DNA polymerase III PolC [K03763; EC 2.7.7.7]
HW35_09975: DNA polymerase III subunit beta [K02338; EC 2.7.7.7]
HW35_10090: DNA polymerase III subunit gamma/tau [K02343; EC 2.7.7.7]
HW35_04590: DNA polymerase III subunit delta [K02340; EC 2.7.7.7]
HW35_10160: DNA polymerase III subunit delta' [K02341; EC 2.7.7.7]
HW35_13105: DNA polymerase III subunit epsilon [K02342; EC 2.7.7.7]
ligA (HW35_11770): NAD-dependent DNA ligase LigA [K01972; EC 6.5.1.2]
HW35_01480: Type II DNA methyltransferase M1.BstXII [K06223; EC 2.1.1.72]
